AGORA2 Staphylococcus aureus A8796: Vitamin B12 metabolism
Organism: Staphylococcus aureus A8796
11 reactions and 3 genes.

reaction | equation | compartment | EC | gene rule | PMID
Cobinamide adenyltransferase | ATP + Cobinamide + H+ <-> Adenosyl cobinamide + triphosphate(5-) | cytosol | 2.5.1.17 | - | -
Adenosyl cobinamide kinase | Adenosyl cobinamide + ATP -> Adenosyl cobinamide phosphate + ADP + H+ | cytosol | 2.7.1.156 | - | -
Adenosyl cobinamide phosphate guanyltransferase | Adenosyl cobinamide phosphate + GTP + H+ -> Adenosine-GDP-cobinamide + Diphosphate | cytosol | 2.7.1.156 | - | -
Adenosylcobalamin 5-phosphate synthase | Adenosine-GDP-cobinamide + N1-(alpha-D-ribosyl)-5,6-dimethylbenzimidazole -> Adenosylcobalamin + GMP + H+ | cytosol | 3.1.3.73 | - | -
cob(I)alamin adenosyltransferase | ATP + Cob(I)alamin + H+ <-> Adenosylcobalamin + triphosphate(5-) | cytosol | 2.5.1.17 | - | -
Oxygen Independent coproporphyrinogen-III oxidase | 2 S-Adenosyl-L-methionine + Coproporphyrinogen III -> 2 CO2 + 2 5-Deoxyadenosine + 2 L-methionine + Protoporphyrinogen IX | cytosol | 1.3.99.22 | - | -
alpha-ribazole 5-phosphate phosphatase | N1-(5-Phospho-alpha-D-ribosyl)-5,6-dimethylbenzimidazole + H2O -> phosphate + N1-(alpha-D-ribosyl)-5,6-dimethylbenzimidazole | cytosol | 3.1.3.- | - | -
S adenosyl L methionine uroporphyrinogen III C methyltransferase | S-Adenosyl-L-methionine + Uroporphyrinogen III <-> S-Adenosyl-L-homocysteine + H+ + Precorrin 1 | cytosol | - | SLAG_RS05310 | -
S adenosyl L methionine precorrin 1 C methyltransferase | S-Adenosyl-L-methionine + Precorrin 1 <-> S-Adenosyl-L-homocysteine + dihydrosirohydrochlorin | cytosol | - | SLAG_RS05310 | -
sirohydrochlorin dehydrogenase (NAD) | dihydrosirohydrochlorin + NAD+ -> H+ + NADH + sirohydrochlorin | cytosol | 1.3.1.76, 2.1.1.107 | 553577.3.227_2.peg or 553577.3.451_1.peg | -
sirohydrochlorin ferrochelatase | Fe2+ + sirohydrochlorin -> 3 H+ + Siroheme | cytosol | 2.1.1.107, 1.3.1.76, 4.99.1.4 | - | -

Genes: SLAG_RS05310, 553577.3.227_2.peg, 553577.3.451_1.peg